Pathway: Biosynthesis of cofactors - Arthrobacter sp. FB24
KEGG pathway art01240
Organism: Arthrobacter sp. FB24 (Prokaryotes > Bacteria > Actinomycetota > Arthrobacter)
Genes are placed on KEGG's reference pathway by orthology. The organism may not use every step.
Class: Pathway map

## Siroheme biosynthesis, glutamyl-tRNA => siroheme (module M00846, complete in this genome)
Step 1: L-Glutamyl-tRNA(Glu) => (S)-4-Amino-5-oxopentanoate. L-Glutamyl-tRNA(Glu) + NADPH + H+ <=> (S)-4-Amino-5-oxopentanoate + tRNA(Glu) + NADP+ (R04109, EC 1.2.1.70). Catalysed by glutamyl-tRNA reductase: Arth_2773.
Step 2: (S)-4-Amino-5-oxopentanoate => 5-Aminolevulinate. 5-Aminolevulinate <=> (S)-4-Amino-5-oxopentanoate (R02272, EC 5.4.3.8). Catalysed by glutamate-1-semialdehyde 2,1-aminomutase: Arth_2763.
Step 3: 5-Aminolevulinate => Porphobilinogen. 2 5-Aminolevulinate <=> Porphobilinogen + 2 H2O (R00036, EC 4.2.1.24). Catalysed by porphobilinogen synthase: Arth_2765.
Step 4: Porphobilinogen => Hydroxymethylbilane. 4 Porphobilinogen + H2O <=> Hydroxymethylbilane + 4 Ammonia (R00084, EC 2.5.1.61). Catalysed by hydroxymethylbilane synthase: Arth_2767.
Step 5: Hydroxymethylbilane => Uroporphyrinogen III. Hydroxymethylbilane <=> Uroporphyrinogen III + H2O (R03165, EC 4.2.1.75). Catalysed by uroporphyrinogen-III synthase: Arth_1256, Arth_2766.
Step 6: Uroporphyrinogen III => Precorrin 2. 2 S-Adenosyl-L-methionine + Uroporphyrinogen III <=> 2 S-Adenosyl-L-homocysteine + Precorrin 2 (R03194, EC 2.1.1.107). Catalysed by uroporphyrin-III C-methyltransferase / precorrin-2 dehydrogenase / sirohydrochlorin ferrochelatase: Arth_3111; uroporphyrin-III C-methyltransferase: Arth_1257.
Step 7: Precorrin 2 => Sirohydrochlorin. Precorrin 2 + NAD+ <=> Sirohydrochlorin + NADH + H+ (R03947, EC 1.3.1.76). Catalysed by uroporphyrin-III C-methyltransferase / precorrin-2 dehydrogenase / sirohydrochlorin ferrochelatase: Arth_3111.
Step 8: Sirohydrochlorin => Siroheme. Siroheme + 2 H+ <=> Fe2+ + Sirohydrochlorin (R02864, EC 4.99.1.4). Catalysed by uroporphyrin-III C-methyltransferase / precorrin-2 dehydrogenase / sirohydrochlorin ferrochelatase: Arth_3111.

## Tetrahydrofolate biosynthesis, GTP => THF (module M00126, complete in this genome)
Step 1: GTP => Formamidopyrimidine nucleoside triphosphate. GTP + H2O <=> Formamidopyrimidine nucleoside triphosphate (R00428, EC 3.5.4.16). Catalysed by GTP cyclohydrolase IA: Arth_0152.
Step 2: Formamidopyrimidine nucleoside triphosphate => 2,5-Diaminopyrimidine nucleoside triphosphate. Formamidopyrimidine nucleoside triphosphate + H2O <=> 2,5-Diaminopyrimidine nucleoside triphosphate + Formate (R05046, EC 3.5.4.16). Catalysed by GTP cyclohydrolase IA: Arth_0152.
Step 3: 2,5-Diaminopyrimidine nucleoside triphosphate <=> 2,5-Diamino-6-(5'-triphosphoryl-3',4'-trihydroxy-2'-oxopentyl)-amino-4-oxopyrimidine (R05048, EC 3.5.4.16). Catalysed by GTP cyclohydrolase IA: Arth_0152.
Step 4: 2,5-Diamino-6-(5'-triphosphoryl-3',4'-trihydroxy-2'-oxopentyl)-amino-4-oxopyrimidine => 7,8-Dihydroneopterin 3'-triphosphate. 7,8-Dihydroneopterin 3'-triphosphate + H2O <=> 2,5-Diamino-6-(5'-triphosphoryl-3',4'-trihydroxy-2'-oxopentyl)-amino-4-oxopyrimidine (R04639, EC 3.5.4.16). Catalysed by GTP cyclohydrolase IA: Arth_0152.
Step 5: 7,8-Dihydroneopterin 3'-triphosphate => Dihydroneopterin phosphate. Reaction R04638. No gene is listed for this step.
Step 6: Dihydroneopterin phosphate => 7,8-Dihydroneopterin. Reaction R04621. No gene is listed for this step.
- Alternative to steps 5-6: 7,8-Dihydroneopterin 3'-triphosphate => 7,8-Dihydroneopterin. 7,8-Dihydroneopterin 3'-triphosphate + 3 H2O <=> 7,8-Dihydroneopterin + 3 Orthophosphate (R04620, EC 3.1.3.1). Catalysed by alkaline phosphatase: Arth_4197, Arth_4297, Arth_4466; alkaline phosphatase D: Arth_1045, Arth_1057, Arth_3573.
Step 7: 7,8-Dihydroneopterin => 6-(Hydroxymethyl)-7,8-dihydropterin. 7,8-Dihydroneopterin <=> Glycolaldehyde + 6-(Hydroxymethyl)-7,8-dihydropterin (R03504, EC 4.1.2.25). Catalysed by 7,8-dihydroneopterin aldolase/epimerase/oxygenase: Arth_0154.
Step 8: 6-(Hydroxymethyl)-7,8-dihydropterin => 6-Hydroxymethyl-7,8-dihydropterin diphosphate. ATP + 6-(Hydroxymethyl)-7,8-dihydropterin <=> AMP + 6-Hydroxymethyl-7,8-dihydropterin diphosphate (R03503, EC 2.7.6.3). Catalysed by 2-amino-4-hydroxy-6-hydroxymethyldihydropteridine diphosphokinase: Arth_0155.
Step 9: From the product of step 7: 6-(Hydroxymethyl)-7,8-dihydropterin => Dihydropteroate. 6-(Hydroxymethyl)-7,8-dihydropterin + 4-Aminobenzoate <=> Dihydropteroate + H2O (R03066, EC 2.5.1.15). Catalysed by dihydropteroate synthase: Arth_0153.
Step 10: From the product of step 8: 6-Hydroxymethyl-7,8-dihydropterin diphosphate => Dihydropteroate. 6-Hydroxymethyl-7,8-dihydropterin diphosphate + 4-Aminobenzoate <=> Diphosphate + Dihydropteroate (R03067, EC 2.5.1.15). Catalysed by dihydropteroate synthase: Arth_0153.
Step 11: Dihydropteroate => Dihydrofolate. ATP + Dihydropteroate + L-Glutamate <=> ADP + Orthophosphate + Dihydrofolate (R02237, EC 6.3.2.12, 6.3.2.17). Catalysed by dihydrofolate synthase / folylpolyglutamate synthase: Arth_2397.
Step 12: Dihydrofolate <=> Tetrahydrofolate. Tetrahydrofolate + NAD+ <=> Dihydrofolate + NADH + H+ (R00936, EC 1.5.1.3). Catalysed by dihydrofolate reductase: Arth_3019. Alternatively: Tetrahydrofolate + NADP+ <=> Dihydrofolate + NADPH + H+ (R00939, EC 1.5.1.3). Catalysed by dihydrofolate reductase: Arth_3019.

## Pyrimidine ribonucleotide biosynthesis, UMP => UDP/UTP,CDP/CTP (module M00052, complete in this genome)
Step 1: UMP <=> UDP. ATP + UMP <=> ADP + UDP (R00158, EC 2.7.4.22). Catalysed by uridylate kinase: Arth_1369.
Step 2: UDP <=> UTP. ATP + UDP <=> ADP + UTP (R00156, EC 2.7.4.6). Catalysed by nucleoside-diphosphate kinase: Arth_2395.
Step 3: UTP => CTP. ATP + UTP + Ammonia <=> ADP + Orthophosphate + CTP (R00571, EC 6.3.4.2). Catalysed by CTP synthase: Arth_1519. Alternatively: ATP + UTP + L-Glutamine + H2O <=> ADP + Orthophosphate + CTP + L-Glutamate (R00573, EC 6.3.4.2). Catalysed by CTP synthase: Arth_1519.
Step 4: CTP <=> CDP. ATP + CDP <=> ADP + CTP (R00570, EC 2.7.4.6). Catalysed by nucleoside-diphosphate kinase: Arth_2395.

## NAD biosynthesis, aspartate => quinolinate => NAD (module M00115, complete in this genome)
Step 1: L-Aspartate => Iminoaspartate. L-Aspartate + Oxygen <=> Iminoaspartate + Hydrogen peroxide (R00481, EC 1.4.3.16). Catalysed by L-aspartate oxidase: Arth_2559.
Step 2: Iminoaspartate => Quinolinate. Quinolinate + 2 H2O + Orthophosphate <=> Iminoaspartate + Glycerone phosphate (R04292, EC 2.5.1.72). Catalysed by quinolinate synthase: Arth_2560.
Step 3: Quinolinate => Nicotinate D-ribonucleotide. Nicotinate D-ribonucleotide + Diphosphate + CO2 <=> Quinolinate + 5-Phospho-alpha-D-ribose 1-diphosphate (R03348, EC 2.4.2.19). Catalysed by nicotinate-nucleotide pyrophosphorylase (carboxylating): Arth_2558.
Step 4: Nicotinate D-ribonucleotide => Deamino-NAD+. ATP + Nicotinate D-ribonucleotide <=> Diphosphate + Deamino-NAD+ (R03005, EC 2.7.7.18). Catalysed by nicotinate-nucleotide adenylyltransferase: Arth_2385.
Step 5: Deamino-NAD+ => NAD+. ATP + Deamino-NAD+ + Ammonia <=> AMP + Diphosphate + NAD+ (R00189, EC 6.3.1.5). Catalysed by NAD+ synthase: Arth_0494.

## Pantothenate biosynthesis, valine/L-aspartate => pantothenate (module M00119, complete in this genome)
Step 1: L-Valine <=> 3-Methyl-2-oxobutanoic acid. L-Valine + 2-Oxoglutarate <=> 3-Methyl-2-oxobutanoic acid + L-Glutamate (R01214, EC 2.6.1.42). Catalysed by branched-chain amino acid aminotransferase: Arth_2529.
Step 2: 3-Methyl-2-oxobutanoic acid => 2-Dehydropantoate. 5,10-Methylenetetrahydrofolate + 3-Methyl-2-oxobutanoic acid + H2O <=> Tetrahydrofolate + 2-Dehydropantoate (R01226, EC 2.1.2.11). Catalysed by 3-methyl-2-oxobutanoate hydroxymethyltransferase: Arth_1591.
Step 3: 2-Dehydropantoate => (R)-Pantoate. (R)-Pantoate + NADP+ <=> 2-Dehydropantoate + NADPH + H+ (R02472, EC 1.1.1.169). Catalysed by 2-dehydropantoate 2-reductase: Arth_1893.
Step 4: New starting compound: L-Aspartate => beta-Alanine. L-Aspartate <=> beta-Alanine + CO2 (R00489, EC 4.1.1.11). Catalysed by aspartate 1-decarboxylase: Arth_3887.
Step 5: (R)-Pantoate + beta-Alanine => Pantothenate. ATP + (R)-Pantoate + beta-Alanine <=> AMP + Diphosphate + Pantothenate (R02473, EC 6.3.2.1). Catalysed by pantoate--beta-alanine ligase: Arth_0160.

## Coenzyme A biosynthesis, pantothenate => CoA (module M00120, complete in this genome)
Step 1: Pantothenate => D-4'-Phosphopantothenate. ATP + Pantothenate <=> ADP + D-4'-Phosphopantothenate (R03018, EC 2.7.1.33). Catalysed by type I pantothenate kinase: Arth_2913.
Step 2: D-4'-Phosphopantothenate => (R)-4'-Phosphopantothenoyl-L-cysteine. CTP + D-4'-Phosphopantothenate + L-Cysteine <=> CMP + Diphosphate + (R)-4'-Phosphopantothenoyl-L-cysteine (R04231, EC 6.3.2.5). Catalysed by phosphopantothenoylcysteine decarboxylase / phosphopantothenate---cysteine ligase: Arth_2257.
Step 3: (R)-4'-Phosphopantothenoyl-L-cysteine => Pantetheine 4'-phosphate. (R)-4'-Phosphopantothenoyl-L-cysteine <=> Pantetheine 4'-phosphate + CO2 (R03269, EC 4.1.1.36). Catalysed by phosphopantothenoylcysteine decarboxylase / phosphopantothenate---cysteine ligase: Arth_2257.
Step 4: Pantetheine 4'-phosphate => Dephospho-CoA. ATP + Pantetheine 4'-phosphate <=> Diphosphate + Dephospho-CoA (R03035, EC 2.7.7.3). Catalysed by pantetheine-phosphate adenylyltransferase: Arth_2504.
Step 5: Dephospho-CoA => CoA. ATP + Dephospho-CoA <=> ADP + CoA (R00130, EC 2.7.1.24). Catalysed by dephospho-CoA kinase: Arth_2069.

## Adenine ribonucleotide biosynthesis, IMP => ADP,ATP (module M00049, complete in this genome)
Step 1: IMP => N6-(1,2-Dicarboxyethyl)-AMP. GTP + IMP + L-Aspartate <=> GDP + Orthophosphate + N6-(1,2-Dicarboxyethyl)-AMP (R01135, EC 6.3.4.4). Catalysed by adenylosuccinate synthase: Arth_0522.
Step 2: N6-(1,2-Dicarboxyethyl)-AMP => AMP. N6-(1,2-Dicarboxyethyl)-AMP <=> Fumarate + AMP (R01083, EC 4.3.2.2). Catalysed by adenylosuccinate lyase: Arth_4033.
Step 3: AMP => ADP. ATP + AMP <=> 2 ADP (R00127, EC 2.7.4.3). Catalysed by adenylate kinase: Arth_0631, Arth_1992, Arth_2955.
Step 4: ADP => ATP. ATP + NDP <=> ADP + Nucleoside triphosphate (R00331, EC 2.7.4.6). Catalysed by nucleoside-diphosphate kinase: Arth_2395.

## C1-unit interconversion, prokaryotes (module M00140, complete in this genome)
Step 1: Tetrahydrofolate => 5,10-Methylenetetrahydrofolate. 5,10-Methylenetetrahydrofolate + Glycine + H2O <=> Tetrahydrofolate + L-Serine (R00945, EC 2.1.2.1). Catalysed by glycine hydroxymethyltransferase: Arth_0767, Arth_1115, Arth_3705.
Step 2: 5,10-Methylenetetrahydrofolate <=> 5,10-Methenyltetrahydrofolate. 5,10-Methylenetetrahydrofolate + NADP+ <=> 5,10-Methenyltetrahydrofolate + NADPH (R01220, EC 1.5.1.5). Catalysed by methylenetetrahydrofolate dehydrogenase (NADP+) / methenyltetrahydrofolate cyclohydrolase: Arth_1116.
Step 3: 5,10-Methenyltetrahydrofolate <=> 10-Formyltetrahydrofolate. 5,10-Methenyltetrahydrofolate + H2O <=> 10-Formyltetrahydrofolate + H+ (R01655, EC 3.5.4.9). Catalysed by methylenetetrahydrofolate dehydrogenase (NADP+) / methenyltetrahydrofolate cyclohydrolase: Arth_1116.
Step 4: 10-Formyltetrahydrofolate => Tetrahydrofolate. Tetrahydrofolate + Formate + ATP <=> ADP + Orthophosphate + 10-Formyltetrahydrofolate (R00943, EC 6.3.4.3). Catalysed by formate--tetrahydrofolate ligase: Arth_2901.

## Lipoic acid biosynthesis, plants and bacteria, octanoyl-ACP => dihydrolipoyl-E2/H (module M00881, complete in this genome)
Step 1: Octanoyl-[acp] => [Lipoyl-carrier protein E2]-N6-octanoyl-L-lysine. Octanoyl-[acp] + Lipoyl-carrier protein E2 <=> [Lipoyl-carrier protein E2]-N6-octanoyl-L-lysine + Acyl-carrier protein (R12427, EC 2.3.1.181). Catalysed by lipoyl(octanoyl) transferase: Arth_1605.
Step 2: [Lipoyl-carrier protein E2]-N6-octanoyl-L-lysine => Enzyme N6-(dihydrolipoyl)lysine. [Lipoyl-carrier protein E2]-N6-octanoyl-L-lysine + [Fe-S] cluster scaffold protein carrying a [4Fe-4S]2+ cluster + 2 S-Adenosyl-L-methionine + 2 Reduced [2Fe-2S] ferredoxin + 8 H+ <=> Enzyme N6-(dihydrolipoyl)lysine + [Fe-S] cluster scaffold protein + 2 Hydrogen sulfide + 4 Fe2+ + 2 L-Methionine + 2 5'-Deoxyadenosine + 2 Oxidized [2Fe-2S] ferredoxin (R12423, EC 2.8.1.8). Catalysed by lipoyl synthase: Arth_0062, Arth_1604.
Step 3: From the substrate of step 1: Octanoyl-[acp] => [Glycine cleavage system H]-N6-octanoyl-L-lysine. Octanoyl-[acp] + Glycine cleavage system H <=> [Glycine cleavage system H]-N6-octanoyl-L-lysine + Acyl-carrier protein (R12428, EC 2.3.1.181). Catalysed by lipoyl(octanoyl) transferase: Arth_1605.
Step 4: [Glycine cleavage system H]-N6-octanoyl-L-lysine => Dihydrolipoylprotein. [Glycine cleavage system H]-N6-octanoyl-L-lysine + [Fe-S] cluster scaffold protein carrying a [4Fe-4S]2+ cluster + 2 S-Adenosyl-L-methionine + 2 Reduced [2Fe-2S] ferredoxin + 8 H+ <=> Dihydrolipoylprotein + [Fe-S] cluster scaffold protein + 2 Hydrogen sulfide + 4 Fe2+ + 2 L-Methionine + 2 5'-Deoxyadenosine + 2 Oxidized [2Fe-2S] ferredoxin (R12424, EC 2.8.1.8). Catalysed by lipoyl synthase: Arth_0062, Arth_1604.

## Heme biosynthesis, plants and bacteria, glutamate => heme (module M00121, partly present)
Step 1: L-Glutamate => L-Glutamyl-tRNA(Glu). tRNA(Glu) + L-Glutamate + ATP <=> L-Glutamyl-tRNA(Glu) + Diphosphate + AMP (R05578, EC 6.1.1.17). Catalysed by glutamyl-tRNA synthetase: Arth_2526, Arth_3985.
Step 2: L-Glutamyl-tRNA(Glu) => (S)-4-Amino-5-oxopentanoate. Reaction R04109 (Arth_2773), as in step 1 of module M00846.
Step 3: (S)-4-Amino-5-oxopentanoate => 5-Aminolevulinate. Reaction R02272 (Arth_2763), as in step 2 of module M00846.
Step 4: 5-Aminolevulinate => Porphobilinogen. Reaction R00036 (Arth_2765), as in step 3 of module M00846.
Step 5: Porphobilinogen => Hydroxymethylbilane. Reaction R00084 (Arth_2767), as in step 4 of module M00846.
Step 6: Hydroxymethylbilane => Uroporphyrinogen III. Reaction R03165 (Arth_1256, Arth_2766), as in step 5 of module M00846.
Step 7: Uroporphyrinogen III => Coproporphyrinogen III. Uroporphyrinogen III <=> Coproporphyrinogen III + 4 CO2 (R03197, EC 4.1.1.37). Catalysed by uroporphyrinogen decarboxylase: Arth_2772.
Step 8: Coproporphyrinogen III => Protoporphyrinogen IX. Reaction R03220 or R06895. No gene is listed for this step.
Step 9: Protoporphyrinogen IX => Protoporphyrin. Protoporphyrinogen IX + 3 Oxygen <=> Protoporphyrin + 3 Hydrogen peroxide (R03222, EC 1.3.3.4). Catalysed by protoporphyrinogen/coproporphyrinogen III oxidase: Arth_2771. Alternatively: Protoporphyrinogen IX + 3 Quinone <=> Protoporphyrin + 3 Hydroquinone (R09489, EC 1.3.5.3). Catalysed by menaquinone-dependent protoporphyrinogen oxidase: Arth_1632, Arth_3245, Arth_3601.
Step 10: Protoporphyrin => Heme. Protoporphyrin + Fe2+ <=> Heme + 2 H+ (R00310, EC 4.98.1.1). Catalysed by protoporphyrin/coproporphyrin ferrochelatase: Arth_2768.

## Riboflavin biosynthesis, plants and bacteria, GTP => riboflavin/FMN/FAD (module M00125, partly present)
Step 1: GTP => 2,5-Diamino-6-(5-phospho-D-ribosylamino)pyrimidin-4(3H)-one. GTP + 4 H2O <=> Formate + 2,5-Diamino-6-(5-phospho-D-ribosylamino)pyrimidin-4(3H)-one + 2 Orthophosphate (R00425, EC 3.5.4.25). Catalysed by GTP cyclohydrolase II: Arth_1677.
Step 2: 2,5-Diamino-6-(5-phospho-D-ribosylamino)pyrimidin-4(3H)-one => 5-Amino-6-(5'-phosphoribosylamino)uracil. 2,5-Diamino-6-(5-phospho-D-ribosylamino)pyrimidin-4(3H)-one + H2O <=> 5-Amino-6-(5'-phosphoribosylamino)uracil + Ammonia (R03459, EC 3.5.4.26). Catalysed by diaminohydroxyphosphoribosylaminopyrimidine deaminase / 5-amino-6-(5-phosphoribosylamino)uracil reductase: Arth_1674.
Step 3: 5-Amino-6-(5'-phosphoribosylamino)uracil => 5-Amino-6-(5'-phospho-D-ribitylamino)uracil. 5-Amino-6-(5'-phospho-D-ribitylamino)uracil + NADP+ <=> 5-Amino-6-(5'-phosphoribosylamino)uracil + NADPH + H+ (R03458, EC 1.1.1.193). Catalysed by diaminohydroxyphosphoribosylaminopyrimidine deaminase / 5-amino-6-(5-phosphoribosylamino)uracil reductase: Arth_1674.
Step 4: 5-Amino-6-(5'-phospho-D-ribitylamino)uracil => 5-Amino-6-(1-D-ribitylamino)uracil. Reaction R07280. No gene is listed for this step.
Step 5: New starting compound: D-Ribulose 5-phosphate => L-3,4-Dihydroxybutan-2-one 4-phosphate. D-Ribulose 5-phosphate <=> L-3,4-Dihydroxybutan-2-one 4-phosphate + Formate (R07281, EC 4.1.99.12). Catalysed by 3,4-dihydroxy 2-butanone 4-phosphate synthase: Arth_1676.
Step 6: 5-Amino-6-(1-D-ribitylamino)uracil + L-3,4-Dihydroxybutan-2-one 4-phosphate => 6,7-Dimethyl-8-(D-ribityl)lumazine. 5-Amino-6-(1-D-ribitylamino)uracil + L-3,4-Dihydroxybutan-2-one 4-phosphate <=> 6,7-Dimethyl-8-(D-ribityl)lumazine + 2 H2O + Orthophosphate (R04457, EC 2.5.1.78). Catalysed by 6,7-dimethyl-8-ribityllumazine synthase: Arth_1678.
Step 7: 6,7-Dimethyl-8-(D-ribityl)lumazine => Riboflavin. 2 6,7-Dimethyl-8-(D-ribityl)lumazine <=> Riboflavin + 5-Amino-6-(1-D-ribitylamino)uracil (R00066, EC 2.5.1.9). Catalysed by riboflavin synthase: Arth_1675.
Step 8: Riboflavin => FMN. ATP + Riboflavin <=> ADP + FMN (R00549, EC 2.7.1.26). Catalysed by riboflavin kinase / FMN adenylyltransferase: Arth_1430.
Step 9: FMN => FAD. ATP + FMN <=> Diphosphate + FAD (R00161, EC 2.7.7.2). Catalysed by riboflavin kinase / FMN adenylyltransferase: Arth_1430.

## Heme biosynthesis, bacteria, glutamyl-tRNA => coproporphyrin III => heme (module M00926, partly present)
Step 1: L-Glutamyl-tRNA(Glu) => (S)-4-Amino-5-oxopentanoate. Reaction R04109 (Arth_2773), as in step 1 of module M00846.
Step 2: (S)-4-Amino-5-oxopentanoate => 5-Aminolevulinate. Reaction R02272 (Arth_2763), as in step 2 of module M00846.
Step 3: 5-Aminolevulinate => Porphobilinogen. Reaction R00036 (Arth_2765), as in step 3 of module M00846.
Step 4: Porphobilinogen => Hydroxymethylbilane. Reaction R00084 (Arth_2767), as in step 4 of module M00846.
Step 5: Hydroxymethylbilane => Uroporphyrinogen III. Reaction R03165 (Arth_1256, Arth_2766), as in step 5 of module M00846.
Step 6: Uroporphyrinogen III => Coproporphyrinogen III. Reaction R03197 (Arth_2772), as in step 7 of module M00121.
Step 7: Coproporphyrinogen III => Coproporphyrin III. Coproporphyrinogen III + 3 Oxygen <=> Coproporphyrin III + 3 Hydrogen peroxide (R04178, EC 1.3.3.15). Catalysed by protoporphyrinogen/coproporphyrinogen III oxidase: Arth_2771.
Step 8: Coproporphyrin III => Fe-coproporphyrin III. Fe-coproporphyrin III + 2 H+ <=> Coproporphyrin III + Fe2+ (R11329, EC 4.99.1.9). Catalysed by protoporphyrin/coproporphyrin ferrochelatase: Arth_2768.
Step 9: Fe-coproporphyrin III => Heme. Reaction R11522. No gene is listed for this step.

## Menaquinone biosynthesis, chorismate (+ polyprenyl-PP) => menaquinol (module M00116, partly present)
Step 1: Chorismate <=> Isochorismate (R01717, EC 5.4.4.2). Catalysed by menaquinone-specific isochorismate synthase: Arth_3133.
Step 2: Isochorismate => 2-Succinyl-5-enolpyruvyl-6-hydroxy-3-cyclohexene-1-carboxylate. Isochorismate + 2-Oxoglutarate <=> 2-Succinyl-5-enolpyruvyl-6-hydroxy-3-cyclohexene-1-carboxylate + CO2 (R08165, EC 2.2.1.9). Catalysed by 2-succinyl-5-enolpyruvyl-6-hydroxy-3-cyclohexene-1-carboxylate synthase: Arth_3138.
Step 3: 2-Succinyl-5-enolpyruvyl-6-hydroxy-3-cyclohexene-1-carboxylate => (1R,6R)-6-Hydroxy-2-succinylcyclohexa-2,4-diene-1-carboxylate. Reaction R08166. No gene is listed for this step.
Step 4: (1R,6R)-6-Hydroxy-2-succinylcyclohexa-2,4-diene-1-carboxylate => 2-Succinylbenzoate. 2-Succinylbenzoate + H2O <=> (1R,6R)-6-Hydroxy-2-succinylcyclohexa-2,4-diene-1-carboxylate (R04031, EC 4.2.1.113). Catalysed by o-succinylbenzoate synthase: Arth_3153.
Step 5: 2-Succinylbenzoate => 2-Succinylbenzoyl-CoA. ATP + 2-Succinylbenzoate + CoA <=> AMP + Diphosphate + 2-Succinylbenzoyl-CoA (R04030, EC 6.2.1.26). Catalysed by o-succinylbenzoate---CoA ligase: Arth_3284.
Step 6: 2-Succinylbenzoyl-CoA => 1,4-Dihydroxy-2-naphthoyl-CoA. 2-Succinylbenzoyl-CoA <=> 1,4-Dihydroxy-2-naphthoyl-CoA + H2O (R07263, EC 4.1.3.36). Catalysed by naphthoate synthase: Arth_3283.
Step 7: 1,4-Dihydroxy-2-naphthoyl-CoA => 1,4-Dihydroxy-2-naphthoate. Reaction R07262. No gene is listed for this step.
Step 8: 1,4-Dihydroxy-2-naphthoate + all-trans-Polyprenyl diphosphate => Demethylmenaquinol. all-trans-Polyprenyl diphosphate + 1,4-Dihydroxy-2-naphthoate <=> Demethylmenaquinol + Diphosphate + CO2 (R10757, EC 2.5.1.74). Catalysed by 1,4-dihydroxy-2-naphthoate polyprenyltransferase: Arth_3285.
Step 9: Demethylmenaquinol => Menaquinol. Demethylmenaquinol + S-Adenosyl-L-methionine <=> Menaquinol + S-Adenosyl-L-homocysteine (R09736, EC 2.1.1.163). Catalysed by demethylmenaquinone methyltransferase / 2-methoxy-6-polyprenyl-1,4-benzoquinol methylase: Arth_3132.

## De novo pyrimidine biosynthesis, glutamine (+ PRPP) => UMP (module M00051, partly present)
Step 1: L-Glutamine => Carbamoyl phosphate. 2 ATP + L-Glutamine + HCO3- + H2O <=> 2 ADP + Orthophosphate + L-Glutamate + Carbamoyl phosphate (R00575, EC 6.3.5.5). Catalysed by carbamoyl-phosphate synthase large subunit: Arth_2262; carbamoyl-phosphate synthase small subunit: Arth_2263.
Step 2: Carbamoyl phosphate => N-Carbamoyl-L-aspartate. Carbamoyl phosphate + L-Aspartate <=> Orthophosphate + N-Carbamoyl-L-aspartate (R01397, EC 2.1.3.2). Catalysed by aspartate carbamoyltransferase catalytic subunit: Arth_2266.
Step 3: N-Carbamoyl-L-aspartate => (S)-Dihydroorotate. (S)-Dihydroorotate + H2O <=> N-Carbamoyl-L-aspartate (R01993, EC 3.5.2.3). Catalysed by dihydroorotase: Arth_2265.
Step 4: (S)-Dihydroorotate => Orotate. (S)-Dihydroorotate + Quinone <=> Orotate + Hydroquinone (R01868, EC 1.3.5.2). Catalysed by dihydroorotate dehydrogenase: Arth_2221.
Step 5: Orotate + 5-Phospho-alpha-D-ribose 1-diphosphate => Orotidine 5'-phosphate. Orotidine 5'-phosphate + Diphosphate <=> Orotate + 5-Phospho-alpha-D-ribose 1-diphosphate (R01870, EC 2.4.2.10). Catalysed by orotate phosphoribosyltransferase: Arth_0512.
Step 6: Orotidine 5'-phosphate => UMP. Orotidine 5'-phosphate <=> UMP + CO2 (R00965, EC 4.1.1.23). Catalysed by orotidine-5'-phosphate decarboxylase: Arth_2261.

## Thiamine biosynthesis, prokaryotes, AIR (+ DXP/glycine) => TMP/TPP (module M00895, partly present)
Step 1: Sulfur-carrier protein => Adenylyl-[sulfur-carrier protein]. Reaction R07459. No gene is listed for this step.
Step 2: Adenylyl-[sulfur-carrier protein] => Thiocarboxy-[sulfur-carrier protein]. Reaction R07461. No gene is listed for this step.
Step 3: New starting compound: Glycine => Iminoglycine. Glycine + Oxygen <=> Iminoglycine + Hydrogen peroxide (R07463, EC 1.4.3.19). Catalysed by glycine oxidase: Arth_2781.
Step 4: 1-Deoxy-D-xylulose 5-phosphate + Iminoglycine + Thiocarboxy-[sulfur-carrier protein] => 2-[(2R,5Z)-2-Carboxy-4-methylthiazol-5(2H)-ylidene]ethyl phosphate. 1-Deoxy-D-xylulose 5-phosphate + Iminoglycine + Thiocarboxy-[sulfur-carrier protein] <=> 2-[(2R,5Z)-2-Carboxy-4-methylthiazol-5(2H)-ylidene]ethyl phosphate + Sulfur-carrier protein + 2 H2O (R10247, EC 2.8.1.10). Catalysed by thiazole synthase: Arth_2779.
Step 5: 2-[(2R,5Z)-2-Carboxy-4-methylthiazol-5(2H)-ylidene]ethyl phosphate => 2-(2-Carboxy-4-methylthiazol-5-yl)ethyl phosphate. Reaction R09977. No gene is listed for this step.
Step 6: New starting compound: Aminoimidazole ribotide => 4-Amino-2-methyl-5-(phosphooxymethyl)pyrimidine. Aminoimidazole ribotide + S-Adenosyl-L-methionine <=> 4-Amino-2-methyl-5-(phosphooxymethyl)pyrimidine + 5'-Deoxyadenosine + L-Methionine + Formate + CO (R03472, EC 4.1.99.17). Catalysed by phosphomethylpyrimidine synthase: Arth_2487.
Step 7: 4-Amino-2-methyl-5-(phosphooxymethyl)pyrimidine => 4-Amino-5-hydroxymethyl-2-methylpyrimidine diphosphate. ATP + 4-Amino-2-methyl-5-(phosphooxymethyl)pyrimidine <=> ADP + 4-Amino-5-hydroxymethyl-2-methylpyrimidine diphosphate (R04509, EC 2.7.4.7). Catalysed by hydroxymethylpyrimidine/phosphomethylpyrimidine kinase: Arth_2392.
Step 8: 4-Amino-5-hydroxymethyl-2-methylpyrimidine diphosphate + 2-(2-Carboxy-4-methylthiazol-5-yl)ethyl phosphate => Thiamin monophosphate. 4-Amino-5-hydroxymethyl-2-methylpyrimidine diphosphate + 2-(2-Carboxy-4-methylthiazol-5-yl)ethyl phosphate <=> Thiamin monophosphate + Diphosphate + CO2 (R10712, EC 2.5.1.3). Catalysed by thiamine-phosphate pyrophosphorylase: Arth_2782.
Step 9: Thiamin monophosphate => Thiamin diphosphate. ATP + Thiamin monophosphate <=> ADP + Thiamin diphosphate (R00617, EC 2.7.4.16). Catalysed by thiamine-monophosphate kinase: Arth_2512.

## NAD biosynthesis, tryptophan => quinolinate => NAD (module M00912, partly present)
Step 1: L-Tryptophan => L-Formylkynurenine. L-Tryptophan + Oxygen <=> L-Formylkynurenine (R00678, EC 1.13.11.11). Catalysed by tryptophan 2,3-dioxygenase: Arth_1431.
Step 2: L-Formylkynurenine => L-Kynurenine. Reaction R01959. No gene is listed for this step.
Step 3: L-Kynurenine => 3-Hydroxy-L-kynurenine. Reaction R01960. No gene is listed for this step.
Step 4: 3-Hydroxy-L-kynurenine => 3-Hydroxyanthranilate. 3-Hydroxy-L-kynurenine + H2O <=> 3-Hydroxyanthranilate + L-Alanine (R02668, EC 3.7.1.3). Catalysed by kynureninase: Arth_1432.
Step 5: 3-Hydroxyanthranilate => 2-Amino-3-carboxymuconate semialdehyde. Reaction R02665. No gene is listed for this step.
Step 6: 2-Amino-3-carboxymuconate semialdehyde => Quinolinate. Quinolinate + H2O <=> 2-Amino-3-carboxymuconate semialdehyde (R04293). Non-enzymatic.
Step 7: Quinolinate => Nicotinate D-ribonucleotide. Reaction R03348 (Arth_2558), as in step 3 of module M00115.
Step 8: Nicotinate D-ribonucleotide => Deamino-NAD+. Reaction R03005 (Arth_2385), as in step 4 of module M00115.
Step 9: Deamino-NAD+ => NAD+. Reaction R00189 (Arth_0494), as in step 5 of module M00115.

## Molybdenum cofactor biosynthesis, GTP => molybdenum cofactor (module M00880, partly present)
Step 1: GTP => (8S)-3',8-Cyclo-7,8-dihydroguanosine 5'-triphosphate. GTP + S-Adenosyl-L-methionine + Reduced acceptor <=> (8S)-3',8-Cyclo-7,8-dihydroguanosine 5'-triphosphate + 5'-Deoxyadenosine + L-Methionine + Acceptor (R09394, EC 4.1.99.22). Catalysed by GTP 3',8-cyclase: Arth_1440.
Step 2: (8S)-3',8-Cyclo-7,8-dihydroguanosine 5'-triphosphate => Precursor Z. (8S)-3',8-Cyclo-7,8-dihydroguanosine 5'-triphosphate + H2O <=> Precursor Z + Diphosphate (R11372, EC 4.6.1.17). Catalysed by cyclic pyranopterin monophosphate synthase: Arth_1445.
Step 3: Precursor Z => Molybdopterin. Precursor Z + 2 Thiocarboxy-[sulfur-carrier protein] <=> Molybdopterin + 2 Sulfur-carrier protein (R09395, EC 2.8.1.12). Catalysed by molybdopterin synthase catalytic subunit: Arth_1447.
Step 4: Molybdopterin => Adenylated molybdopterin. Reaction R09726. No gene is listed for this step.
Step 5: Adenylated molybdopterin => Molybdoenzyme molybdenum cofactor. Adenylated molybdopterin + Molybdate <=> Molybdoenzyme molybdenum cofactor + AMP + H2O (R09735, EC 2.10.1.1). Catalysed by molybdopterin molybdotransferase: Arth_0801, Arth_1444.

## Further reactions
- Malonyl-[acp] methyl ester => 3-Ketoglutaryl-[acp] methyl ester. Malonyl-[acp] methyl ester + Malonyl-[acyl-carrier protein] <=> 3-Ketoglutaryl-[acp] methyl ester + CO2 + Acyl-carrier protein (R10115, EC 2.3.1.179). Catalysed by 3-oxoacyl-[acyl-carrier-protein] synthase II: Arth_0304, Arth_2469.
- 3-Ketoglutaryl-[acp] methyl ester => 3-Hydroxyglutaryl-[acp] methyl ester. 3-Ketoglutaryl-[acp] methyl ester + NADPH + H+ <=> 3-Hydroxyglutaryl-[acp] methyl ester + NADP+ (R10116, EC 1.1.1.100). Catalysed by 3-oxoacyl-[acyl-carrier protein] reductase: Arth_1077, Arth_2119, Arth_2145, Arth_3056.
- Glutaryl-[acp] methyl ester => 3-Ketopimeloyl-[acp] methyl ester. Glutaryl-[acp] methyl ester + Malonyl-[acyl-carrier protein] <=> 3-Ketopimeloyl-[acp] methyl ester + CO2 + Acyl-carrier protein (R10119, EC 2.3.1.179). Catalysed by 3-oxoacyl-[acyl-carrier-protein] synthase II: Arth_0304, Arth_2469.
- 3-Ketopimeloyl-[acp] methyl ester => 3-Hydroxypimeloyl-[acp] methyl ester. 3-Ketopimeloyl-[acp] methyl ester + NADPH + H+ <=> 3-Hydroxypimeloyl-[acp] methyl ester + NADP+ (R10120, EC 1.1.1.100). Catalysed by 3-oxoacyl-[acyl-carrier protein] reductase: Arth_1077, Arth_2119, Arth_2145, Arth_3056.
- 2-Methoxy-6-all-trans-polyprenyl-1,4-benzoquinol => 5-Methoxy-2-methyl-3-(all-trans-polyprenyl)benzene-1,4-diol. S-Adenosyl-L-methionine + 2-Methoxy-6-all-trans-polyprenyl-1,4-benzoquinol <=> S-Adenosyl-L-homocysteine + 5-Methoxy-2-methyl-3-(all-trans-polyprenyl)benzene-1,4-diol (R09737, EC 2.1.1.201). Catalysed by demethylmenaquinone methyltransferase / 2-methoxy-6-polyprenyl-1,4-benzoquinol methylase: Arth_3132.
- D-Fructose 6-phosphate => D-Mannose 6-phosphate. D-Mannose 6-phosphate <=> D-Fructose 6-phosphate (R00772, EC 5.3.1.8). Catalysed by mannose-6-phosphate isomerase: Arth_1186.
- D-Glucose 1-phosphate => UDP-glucose. UTP + D-Glucose 1-phosphate <=> Diphosphate + UDP-glucose (R00289, EC 2.7.7.9). Catalysed by UTP--glucose-1-phosphate uridylyltransferase: Arth_2864, Arth_3211.
- UDP-glucose => UDP-glucuronate. UDP-glucose + H2O + 2 NAD+ <=> UDP-glucuronate + 2 NADH + 2 H+ (R00286, EC 1.1.1.22). Catalysed by UDPglucose 6-dehydrogenase: Arth_1069, Arth_3207.
- 2-Oxo-3-hydroxy-4-phosphobutanoate <=> O-Phospho-4-hydroxy-L-threonine. O-Phospho-4-hydroxy-L-threonine + 2-Oxoglutarate <=> 2-Oxo-3-hydroxy-4-phosphobutanoate + L-Glutamate (R05085, EC 2.6.1.52). Catalysed by phosphoserine aminotransferase: Arth_0793.
- Pyridoxine phosphate => Pyridoxal phosphate. Pyridoxine phosphate + Oxygen <=> Hydrogen peroxide + Pyridoxal phosphate (R00278, EC 1.4.3.5). Catalysed by pyridoxamine 5'-phosphate oxidase: Arth_1504.
- Thiamin monophosphate => Thiamine. Thiamin monophosphate + H2O <=> Thiamine + Orthophosphate (R02135, EC 3.1.3.1). Catalysed by alkaline phosphatase: Arth_4197, Arth_4297, Arth_4466.
- Dethiobiotin => Biotin. Dethiobiotin + Sulfur donor + 2 S-Adenosyl-L-methionine + 2 e- + 2 H+ <=> Biotin + 2 L-Methionine + 2 5'-Deoxyadenosine (R01078, EC 2.8.1.6). Catalysed by biotin synthase: Arth_0875.
- (2R)-O-Phospho-3-sulfolactate => (2R)-3-Sulfolactate. (2R)-O-Phospho-3-sulfolactate + H2O <=> (2R)-3-Sulfolactate + Orthophosphate (R05789, EC 3.1.3.71). Catalysed by 2-phosphosulfolactate phosphatase: Arth_3752.
- 3-Aminopropanal => beta-Alanine. 3-Aminopropanal + NAD+ + H2O <=> beta-Alanine + NADH + H+ (R00904, EC 1.2.1.3). Catalysed by aldehyde dehydrogenase (NAD+): Arth_1894, Arth_2001, Arth_2364, Arth_3592.
- Dihydrolipoylprotein => Enzyme N6-(dihydrolipoyl)lysine. Dihydrolipoylprotein + Lipoyl-carrier protein E2 <=> Glycine cleavage system H + Enzyme N6-(dihydrolipoyl)lysine (R12432, EC 2.3.1.204). Catalysed by lipoyl-[GcvH]:protein N-lipoyltransferase: Arth_2325.
- D-Ribose 5-phosphate + D-Glyceraldehyde 3-phosphate + L-Glutamine => Pyridoxal phosphate. D-Ribose 5-phosphate + D-Glyceraldehyde 3-phosphate + L-Glutamine <=> Pyridoxal phosphate + L-Glutamate + 3 H2O + Orthophosphate (R10089, EC 4.3.3.6). Catalysed by pyridoxal 5'-phosphate synthase pdxS subunit: Arth_1760, Arth_2314; pyridoxal 5'-phosphate synthase pdxT subunit: Arth_2305.
- Chorismate => 4-Amino-4-deoxychorismate. Chorismate + L-Glutamine <=> 4-Amino-4-deoxychorismate + L-Glutamate (R01716, EC 2.6.1.85). Catalysed by para-aminobenzoate synthetase component II: Arth_0019; para-aminobenzoate synthetase: Arth_3848.
- 4-Amino-4-deoxychorismate => 4-Aminobenzoate. 4-Amino-4-deoxychorismate <=> 4-Aminobenzoate + Pyruvate (R05553, EC 4.1.3.38). Catalysed by 4-amino-4-deoxychorismate lyase: Arth_3850.
- Phylloquinone => Phylloquinol. Phylloquinone + NADH + H+ <=> Phylloquinol + NAD+ (R03816, EC 1.6.5.2). Catalysed by NAD(P)H dehydrogenase (quinone): Arth_2017, Arth_3950.
- Heme => Heme O. Heme + H2O + trans,trans-Farnesyl diphosphate <=> Heme O + Diphosphate (R07411, EC 2.5.1.141). Catalysed by heme o synthase: Arth_2098.
- Heme O => Heme A. Heme O + H2O + 2 Acceptor <=> Heme A + 2 Reduced acceptor (R07412, EC 1.17.99.9). Catalysed by heme a synthase: Arth_2099.
- GTP => 7,8-Dihydroneopterin 3'-triphosphate. GTP + H2O <=> 7,8-Dihydroneopterin 3'-triphosphate + Formate (R00424, EC 3.5.4.16). Catalysed by GTP cyclohydrolase IA: Arth_0152.
- 4-Methyl-5-(2-phosphooxyethyl)thiazole + 4-Amino-5-hydroxymethyl-2-methylpyrimidine diphosphate => Thiamin monophosphate. 4-Amino-5-hydroxymethyl-2-methylpyrimidine diphosphate + 4-Methyl-5-(2-phosphooxyethyl)thiazole <=> Diphosphate + Thiamin monophosphate (R03223, EC 2.5.1.3). Catalysed by thiamine-phosphate pyrophosphorylase: Arth_2782.
- Menaquinone => Menaquinol. Menaquinone + H+ + NADH <=> Menaquinol + NAD+ (R02964, EC 1.6.5.2). Catalysed by NAD(P)H dehydrogenase (quinone): Arth_2017, Arth_3950.
- NAD+ => NADP+. ATP + NAD+ <=> ADP + NADP+ (R00104, EC 2.7.1.23). Catalysed by NAD+ kinase: Arth_1517.
- Dihydrofolate <=> Folate. Dihydrofolate + NAD+ <=> Folate + NADH + H+ (R02235, EC 1.5.1.3). Catalysed by dihydrofolate reductase: Arth_3019.
- Folate => Tetrahydrofolate. Tetrahydrofolate + 2 NAD+ <=> Folate + 2 NADH + 2 H+ (R00937, EC 1.5.1.3). Catalysed by dihydrofolate reductase: Arth_3019.
- Tetrahydrofolate <=> THF-L-glutamate. ATP + Tetrahydrofolate + L-Glutamate <=> ADP + Orthophosphate + THF-L-glutamate (R00942, EC 6.3.2.17). Catalysed by dihydrofolate synthase / folylpolyglutamate synthase: Arth_2397.
- Folate => Tetrahydrofolate. Tetrahydrofolate + 2 NADP+ <=> Folate + 2 NADPH + 2 H+ (R00940, EC 1.5.1.3). Catalysed by dihydrofolate reductase: Arth_3019.
- Dihydrofolate <=> Folate. Dihydrofolate + NADP+ <=> Folate + NADPH + H+ (R02236, EC 1.5.1.3). Catalysed by dihydrofolate reductase: Arth_3019.
- 4-Amino-5-hydroxymethyl-2-methylpyrimidine => 4-Amino-2-methyl-5-(phosphooxymethyl)pyrimidine. ATP + 4-Amino-5-hydroxymethyl-2-methylpyrimidine <=> ADP + 4-Amino-2-methyl-5-(phosphooxymethyl)pyrimidine (R03471, EC 2.7.1.49). Catalysed by hydroxymethylpyrimidine/phosphomethylpyrimidine kinase: Arth_2392.
- Enzyme N6-(dihydrolipoyl)lysine <=> Enzyme N6-(lipoyl)lysine. Enzyme N6-(dihydrolipoyl)lysine + NAD+ <=> Enzyme N6-(lipoyl)lysine + NADH + H+ (R07618, EC 1.8.1.4). Catalysed by dihydrolipoyl dehydrogenase: Arth_0665, Arth_1263, Arth_1612, Arth_4200, Arth_4300, Arth_4469.
- Pyridoxal <=> Pyridoxal phosphate. ATP + Pyridoxal <=> ADP + Pyridoxal phosphate (R00174, EC 2.7.1.35). Catalysed by pyridoxine kinase: Arth_0593.
- L-Methionine => S-Adenosyl-L-methionine. Orthophosphate + Diphosphate + S-Adenosyl-L-methionine <=> ATP + L-Methionine + H2O (R00177, EC 2.5.1.6). Catalysed by S-adenosylmethionine synthetase: Arth_2256.
- Nicotinamide => Nicotinate. Nicotinamide + H2O <=> Nicotinate + Ammonia (R01268, EC 3.5.1.19). Catalysed by nicotinamidase/pyrazinamidase: Arth_2587.
- Nicotinate => Nicotinate D-ribonucleotide. Nicotinate D-ribonucleotide + Diphosphate + ADP + Orthophosphate <=> Nicotinate + 5-Phospho-alpha-D-ribose 1-diphosphate + ATP + H2O + H+ (R01724, EC 6.3.4.21). Catalysed by nicotinate phosphoribosyltransferase: Arth_2586, Arth_2828.
- Pyridoxine <=> Pyridoxine phosphate. ATP + Pyridoxine <=> ADP + Pyridoxine phosphate (R01909, EC 2.7.1.35). Catalysed by pyridoxine kinase: Arth_0593.
- L-Cysteine => [Enzyme]-S-sulfanylcysteine. [Enzyme]-cysteine + L-Cysteine <=> [Enzyme]-S-sulfanylcysteine + L-Alanine (R07460, EC 2.8.1.7). Catalysed by cysteine desulfurase: Arth_2557, Arth_2729.
- Octanoic acid => [Lipoyl-carrier protein E2]-N6-octanoyl-L-lysine. ATP + Octanoic acid + Lipoyl-carrier protein E2 <=> [Lipoyl-carrier protein E2]-N6-octanoyl-L-lysine + AMP + Diphosphate (R12429, EC 6.3.1.20). Catalysed by lipoate---protein ligase: Arth_2128.
- 7,8-Dihydrobiopterin => Tetrahydrobiopterin. Tetrahydrobiopterin + NADP+ <=> 7,8-Dihydrobiopterin + NADPH + H+ (R11765, EC 1.5.1.3). Catalysed by dihydrofolate reductase: Arth_3019.
- THF-polyglutamate <=> THF-polyglutamate. ATP + THF-polyglutamate(n) + L-Glutamate <=> ADP + Orthophosphate + THF-polyglutamate(n+1) (R04241, EC 6.3.2.17). Catalysed by dihydrofolate synthase / folylpolyglutamate synthase: Arth_2397.

## Modules complete in this genome
- Tetrahydrofolate biosynthesis, GTP => THF (M00126)
- Adenine ribonucleotide biosynthesis, IMP => ADP,ATP (M00049)
- Pyrimidine ribonucleotide biosynthesis, UMP => UDP/UTP,CDP/CTP (M00052)
- C1-unit interconversion, prokaryotes (M00140)
- NAD biosynthesis, aspartate => quinolinate => NAD (M00115)
- Pantothenate biosynthesis, valine/L-aspartate => pantothenate (M00119)
- Coenzyme A biosynthesis, pantothenate => CoA (M00120)
- Siroheme biosynthesis, glutamyl-tRNA => siroheme (M00846)
- Lipoic acid biosynthesis, plants and bacteria, octanoyl-ACP => dihydrolipoyl-E2/H (M00881)
- Pyridoxal phosphate biosynthesis, R5P + glyceraldehyde-3P + glutamine => pyridoxal-P (M00916)
